AGORA 1.03 Anaerococcus vaginalis ATCC 51170: Glycerophospholipid metabolism (part 1 of 2)
Organism: Anaerococcus vaginalis ATCC 51170
167 reactions and 16 genes.

reaction | equation | compartment | EC | gene rule | PMID
AIHPDCOATA: 14-methyl-hexa-decanoyl-ACP[acyl-carrier-protein] transferase | 14-methyl-hexa-decanoyl-ACP + Coenzyme A ⇌ acyl carrier protein + fa12coa,Anteiso-C17:0 CoA Anteisoheptadecanoyl-CoA | cytosol | - | unknown gene | -
2MBCOATA: 2-methylbutanoyl-CoA[acyl-carrier-protein] transferase | 2-methylbutanoyl-CoA(4-) + acyl carrier protein ⇌ 2-methylbutanoyl-ACP,2-methylbutyryl-ACP + Coenzyme A | cytosol | - | unknown gene | -
IHPDCOATA: 15-methyl-hexa-decanoyl-ACP[acyl-carrier-protein] transferase | 15-methyl-hexa-decanoyl-ACP + Coenzyme A ⇌ acyl carrier protein + fa11coa, Iso-C17:0 CoA Isoheptadecanoyl-CoA | cytosol | - | unknown gene | -
IVCOATA: 3-methylbutanoyl-CoA[acyl-carrier-protein] transferase | acyl carrier protein + Isovaleryl-CoA ⇌ 3-methylbutanoyl-ACP,isovaleryl-ACP + Coenzyme A | cytosol | - | unknown gene | -
PMTCOATA: hexadecanoyl-ACP[acyl-carrier-protein] transferase | Coenzyme A + Palmitoyl-ACP (n-C16:0ACP) ⇌ acyl carrier protein + Palmitoyl-CoA (n-C16:0CoA) | cytosol | - | - | -
STCOATA: stearyl-ACP[acyl-carrier-protein] transferase | Coenzyme A + Octadecanoyl-ACP (n-C18:0ACP) ⇌ acyl carrier protein + Stearoyl-CoA (n-C18:0CoA) | cytosol | - | - | -
TDCOATA: tetradecanoyl-ACP[acyl-carrier-protein] transferase | Coenzyme A + Myristoyl-ACP (n-C14:0ACP) ⇌ acyl carrier protein + Tetradecanoyl-CoA (n-C14:0CoA) | cytosol | - | - | -
ACOAAGPAT140: myristoyl-1-acylglycerol-3-phosphate O-acyltransferase | 1-tetradecanoyl-sn-glycerol 3-phosphate + Tetradecanoyl-CoA (n-C14:0CoA) → Coenzyme A + 1,2-ditetradecanoyl-sn-glycerol 3-phosphate | cytosol | - | g.2788.peg.695 | -
DASYN140: CDP-diacylglycerol synthetase (n-C14:0) | CTP + proton + 1,2-ditetradecanoyl-sn-glycerol 3-phosphate → CDP-1,2-ditetradecanoylglycerol + Diphosphate | cytosol | 2.7.7.41 | g.2788.peg.741 | -
PGSA140: Phosphatidylglycerol synthase (n-C14:0) | CDP-1,2-ditetradecanoylglycerol + Glycerol 3-phosphate → CMP + proton + Phosphatidylglycerophosphate (ditetradecanoyl, n-C14:0) | cytosol | - | g.2788.peg.778 | -
PGPP140: phosphatidylglycerol phosphate phosphatase (n-C14:0) | Water + Phosphatidylglycerophosphate (ditetradecanoyl, n-C14:0) → Phosphatidylglycerol (ditetradecanoyl, n-C14:0) + hydrogenphosphate | cytosol | - | g.2788.peg.398 | -
CLPNS140: myristoyl-cardiolipin synthase | 2 Phosphatidylglycerol (ditetradecanoyl, n-C14:0) ⇌ cardiolipin (tetratetradecanoyl, n-C14:0) + Glycerol | cytosol | - | g.2788.peg.23 | -
CLPNS160: palmitoyl-cardiolipin synthase | 2 Phosphatidylglycerol (dihexadecanoyl, n-C16:0) ⇌ cardiolipin (tetrahexadecanoyl, n-C16:0) + Glycerol | cytosol | - | g.2788.peg.23 | -
CLPNS180: stearoyl-cardiolipin synthase | 2 Phosphatidylglycerol (dioctadecanoyl, n-C18:0) ⇌ cardiolipin (tetraoctadecanoyl, n-C18:0) + Glycerol | cytosol | - | g.2788.peg.23 | -
CLPNSAI15: anteisopentadecanoyl-cardiolipin synthase | 2 Phosphatidylglycerol (12-methyl-tetradecanoyl, anteiso-C15) ⇌ cardiolipin (12-methyl-tetradecanoyl, anteiso-C15) + Glycerol | cytosol | - | g.2788.peg.23 | -
CLPNSAI17: anteisoheptadecanoyl-cardiolipin synthase | 2 Phosphatidylglycerol (14-methyl-hexadecanoyl, anteiso-C17) ⇌ cardiolipin (14-methyl-hexadecanoyl, anteiso-C17) + Glycerol | cytosol | - | g.2788.peg.23 | -
CLPNSI14: isotetradecanoyl-cardiolipin synthase | 2 Phosphatidylglycerol (12-methyltridecanoyl, iso-C14) ⇌ cardiolipin (12-methyl-tridecanoyl, iso-C14) + Glycerol | cytosol | - | g.2788.peg.23 | -
CLPNSI15: isopentadecanoyl-cardiolipin synthase | 2 Phosphatidylglycerol (13-methyltetradecanoyl, iso-C15) ⇌ cardiolipin (13-methyl-tetradecanoyl, iso-C15) + Glycerol | cytosol | - | g.2788.peg.23 | -
CLPNSI16: isohexadecanoyl-cardiolipin synthase | 2 Phosphatidylglycerol (14-methylpentadecanoyl, iso-C16) ⇌ cardiolipin (14-methyl-pentadecanoyl, iso-C16) + Glycerol | cytosol | - | g.2788.peg.23 | -
CLPNSI17: isoheptadecanoyl-cardiolipin synthase | 2 Phosphatidylglycerol (15-methyl-hexadecanoyl, iso-C17) ⇌ cardiolipin (15-methyl-hexadecanoyl, iso-C17) + Glycerol | cytosol | - | g.2788.peg.23 | -
GLYK: Glycerol Kinase | ATP + Glycerol → ADP + Glycerol 3-phosphate + proton | cytosol | 2.7.1.30 | g.2788.peg.1207 | -
G3PAT120: glycerol-3-phosphate acyltransferase (C12:0) | Dodecanoyl-ACP (n-C12:0ACP) + Glycerol 3-phosphate → 1-acyl-sn-glycerol 3-phosphate(2-) + acyl carrier protein | cytosol | 2.3.1.15 | g.2788.peg.1727 and g.2788.peg.50 | -
AGPAT120: 1-tetradecanoyl-sn-glycerol 3-phosphate O-acyltransferase (n-C12:0) | 1-acyl-sn-glycerol 3-phosphate(2-) + Dodecanoyl-ACP (n-C12:0ACP) → acyl carrier protein + 1,2-didodecanoyl-sn-glycerol 3-phosphate | cytosol | 2.3.1.51 | g.2788.peg.695 | -
DASYN120: CDP-diacylglycerol synthetase (n-C12:0) | CTP + proton + 1,2-didodecanoyl-sn-glycerol 3-phosphate → CDP-1,2-didodecanoylglycerol + Diphosphate | cytosol | 2.7.7.41 | g.2788.peg.741 | -
PGSA120: Phosphatidylglycerol synthase (n-C12:0) | CDP-1,2-didodecanoylglycerol + Glycerol 3-phosphate → CMP + proton + Phosphatidylglycerophosphate (didodecanoyl, n-C12:0) | cytosol | 2.7.8.5 | g.2788.peg.778 | -
PGPP120: phosphatidylglycerol phosphate phosphatase (n-C14:0) | Water + Phosphatidylglycerophosphate (didodecanoyl, n-C12:0) → Phosphatidylglycerol (didodecanoyl, n-C12:0) + hydrogenphosphate | cytosol | 3.1.3.27 | g.2788.peg.398 | -
PSSA120: Phosphatidylserine syntase (n-C12:0) | CDP-1,2-didodecanoylglycerol + L-serine → CMP + proton + phosphatidylserine (didodecanoyl, n-C12:0) | cytosol | 2.7.8.8 | - | -
PSD120: Phosphatidylserine decarboxylase (n-C12:0) | proton + phosphatidylserine (didodecanoyl, n-C12:0) → carbon dioxide + phosphatidylethanolamine (didodecanoyl, n-C12:0) | cytosol | 4.1.1.65 | - | -
LPLIPAL1A120: Lysophospholipase L1 (2-acylglycerophosphotidate, n-C12:0) | 1-acyl-sn-glycerol 3-phosphate(2-) + Water → laurate + Glycerol 3-phosphate + proton | cytosol | - | g.2788.peg.1031 | -
G3PAT140: glycerol-3-phosphate acyltransferase (C14:0) | Glycerol 3-phosphate + Myristoyl-ACP (n-C14:0ACP) → 1-tetradecanoyl-sn-glycerol 3-phosphate + acyl carrier protein | cytosol | 2.3.1.15 | g.2788.peg.50 and g.2788.peg.1727 | -
AGPAT140: 1-tetradecanoyl-sn-glycerol 3-phosphate O-acyltransferase (n-C14:0) | 1-tetradecanoyl-sn-glycerol 3-phosphate + Myristoyl-ACP (n-C14:0ACP) → acyl carrier protein + 1,2-ditetradecanoyl-sn-glycerol 3-phosphate | cytosol | 2.3.1.51 | g.2788.peg.695 | -
LPLIPAL1A140: Lysophospholipase L1 (2-acylglycerophosphotidate, n-C14:0) | 1-tetradecanoyl-sn-glycerol 3-phosphate + Water → Glycerol 3-phosphate + proton + tetradecanoate (n-C14:0) | cytosol | - | g.2788.peg.1031 | -
G3PAT141: glycerol-3-phosphate acyltransferase (C14:1) | Glycerol 3-phosphate + cis-tetradec-7-enoyl-[acyl-carrier protein] (n-C14:1) → 1-tetradec-7-enoyl-sn-glycerol 3-phosphate + acyl carrier protein | cytosol | 2.3.1.15 | g.2788.peg.50 and g.2788.peg.1727 | -
AGPAT141: 1-tetradec-7-enoyl-sn-glycerol 3-phosphate O-acyltransferase (n-C14:1) | 1-tetradec-7-enoyl-sn-glycerol 3-phosphate + cis-tetradec-7-enoyl-[acyl-carrier protein] (n-C14:1) → acyl carrier protein + 1,2-ditetradec-7-enoyl-sn-glycerol 3-phosphate | cytosol | 2.3.1.51 | g.2788.peg.695 | -
DASYN141: CDP-diacylglycerol synthetase (n-C14:1) | CTP + proton + 1,2-ditetradec-7-enoyl-sn-glycerol 3-phosphate → CDP-1,2-ditetradec-7-enoylglycerol + Diphosphate | cytosol | 2.7.7.41 | g.2788.peg.741 | -
PGSA141: Phosphatidylglycerol synthase (n-C14:1) | CDP-1,2-ditetradec-7-enoylglycerol + Glycerol 3-phosphate → CMP + proton + Phosphatidylglycerophosphate (ditetradec-7-enoyl, n-C14:1) | cytosol | - | g.2788.peg.778 | -
PGPP141: phosphatidylglycerol phosphate phosphatase (n-C14:1) | Water + Phosphatidylglycerophosphate (ditetradec-7-enoyl, n-C14:1) → Phosphatidylglycerol (ditetradec-7-enoyl, n-C14:1) + hydrogenphosphate | cytosol | - | g.2788.peg.398 | -
LPLIPAL1A141: Lysophospholipase L1 (2-acylglycerophosphotidate, n-C14:1) | 1-tetradec-7-enoyl-sn-glycerol 3-phosphate + Water → Glycerol 3-phosphate + proton + tetradecenoate (n-C14:1) | cytosol | - | g.2788.peg.1031 | -
G3PAT160: glycerol-3-phosphate acyltransferase (C16:0) | Glycerol 3-phosphate + Palmitoyl-ACP (n-C16:0ACP) → 1-hexadecanoyl-sn-glycerol 3-phosphate + acyl carrier protein | cytosol | 2.3.1.15 | g.2788.peg.50 and g.2788.peg.1727 | -
ACOAAGPAT160: palmitoyl-1-acylglycerol-3-phosphate O-acyltransferase | 1-hexadecanoyl-sn-glycerol 3-phosphate + Palmitoyl-CoA (n-C16:0CoA) → Coenzyme A + 1,2-dihexadecanoyl-sn-glycerol 3-phosphate | cytosol | - | g.2788.peg.695 | -
DASYN160: CDP-diacylglycerol synthetase (n-C16:0) | CTP + proton + 1,2-dihexadecanoyl-sn-glycerol 3-phosphate → CDP-1,2-dihexadecanoylglycerol + Diphosphate | cytosol | 2.7.7.41 | g.2788.peg.741 | -
PGSA160: Phosphatidylglycerol synthase (n-C16:0) | CDP-1,2-dihexadecanoylglycerol + Glycerol 3-phosphate → CMP + proton + Phosphatidylglycerophosphate (dihexadecanoyl, n-C16:0) | cytosol | 2.7.8.5 | g.2788.peg.778 | -
PGPP160: phosphatidylglycerol phosphate phosphatase (n-C16:0) | Water + Phosphatidylglycerophosphate (dihexadecanoyl, n-C16:0) → Phosphatidylglycerol (dihexadecanoyl, n-C16:0) + hydrogenphosphate | cytosol | 3.1.3.27 | g.2788.peg.398 | -
PSSA160: Phosphatidylserine syntase (n-C16:0) | CDP-1,2-dihexadecanoylglycerol + L-serine → CMP + proton + phosphatidylserine (dihexadecanoyl, n-C16:0) | cytosol | 2.7.8.8 | - | -
PSD160: Phosphatidylserine decarboxylase (n-C16:0) | proton + phosphatidylserine (dihexadecanoyl, n-C16:0) → carbon dioxide + phosphatidylethanolamine (dihexadecanoyl, n-C16:0) | cytosol | 4.1.1.65 | - | -
AGPAT160: 1-hexadecanoyl-sn-glycerol 3-phosphate O-acyltransferase (n-C16:0) | 1-hexadecanoyl-sn-glycerol 3-phosphate + Palmitoyl-ACP (n-C16:0ACP) → acyl carrier protein + 1,2-dihexadecanoyl-sn-glycerol 3-phosphate | cytosol | 2.3.1.51 | g.2788.peg.695 | -
LPLIPAL1A160: Lysophospholipase L1 (2-acylglycerophosphotidate, n-C16:0) | 1-hexadecanoyl-sn-glycerol 3-phosphate + Water → Glycerol 3-phosphate + proton + Hexadecanoate (n-C16:0) | cytosol | - | g.2788.peg.1031 | -
G3PAT161: glycerol-3-phosphate acyltransferase (C16:1) | Glycerol 3-phosphate + cis-hexadec-9-enoyl-[acyl-carrier protein] (n-C16:1) → 1-hexadec-9-enoyl-sn-glycerol 3-phosphate + acyl carrier protein | cytosol | 2.3.1.15 | g.2788.peg.50 and g.2788.peg.1727 | -
AGPAT161: 1-hexadec-7-enoyl-sn-glycerol 3-phosphate O-acyltransferase (n-C16:1) | 1-hexadec-9-enoyl-sn-glycerol 3-phosphate + cis-hexadec-9-enoyl-[acyl-carrier protein] (n-C16:1) → acyl carrier protein + 1,2-dihexadec-9-enoyl-sn-glycerol 3-phosphate | cytosol | 2.3.1.51 | g.2788.peg.695 | -
DASYN161: CDP-diacylglycerol synthetase (n-C16:1) | CTP + proton + 1,2-dihexadec-9-enoyl-sn-glycerol 3-phosphate → CDP-1,2-dihexadec-9-enoylglycerol + Diphosphate | cytosol | 2.7.7.41 | g.2788.peg.741 | -
PGSA161: Phosphatidylglycerol synthase (n-C16:1) | CDP-1,2-dihexadec-9-enoylglycerol + Glycerol 3-phosphate → CMP + proton + Phosphatidylglycerophosphate (dihexadec-9-enoyl, n-C16:1) | cytosol | 2.7.8.5 | g.2788.peg.778 | -
PGPP161: phosphatidylglycerol phosphate phosphatase (n-C16:1) | Water + Phosphatidylglycerophosphate (dihexadec-9-enoyl, n-C16:1) → Phosphatidylglycerol (dihexadec-9-enoyl, n-C16:1) + hydrogenphosphate | cytosol | 3.1.3.27 | g.2788.peg.398 | -
LPLIPAL1A161: Lysophospholipase L1 (2-acylglycerophosphotidate, n-C16:1) | 1-hexadec-9-enoyl-sn-glycerol 3-phosphate + Water → Glycerol 3-phosphate + proton + Hexadecenoate (n-C16:1) | cytosol | - | g.2788.peg.1031 | -
G3PAT180: glycerol-3-phosphate acyltransferase (C18:0) | Glycerol 3-phosphate + Octadecanoyl-ACP (n-C18:0ACP) → 1-octadecanoyl-sn-glycerol 3-phosphate + acyl carrier protein | cytosol | 2.3.1.15 | g.2788.peg.50 and g.2788.peg.1727 | -
ACOAAGPAT180: stearoyl-1-acylglycerol-3-phosphate O-acyltransferase | 1-octadecanoyl-sn-glycerol 3-phosphate + Stearoyl-CoA (n-C18:0CoA) → Coenzyme A + 1,2-dioctadecanoyl-sn-glycerol 3-phosphate | cytosol | - | g.2788.peg.695 | -
DASYN180: CDP-diacylglycerol synthetase (n-C18:0) | CTP + proton + 1,2-dioctadecanoyl-sn-glycerol 3-phosphate → CDP-1,2-dioctadecanoylglycerol + Diphosphate | cytosol | 2.7.7.41 | g.2788.peg.741 | -
PGSA180: Phosphatidylglycerol synthase (n-C18:0) | CDP-1,2-dioctadecanoylglycerol + Glycerol 3-phosphate → CMP + proton + Phosphatidylglycerophosphate (dioctadecanoyl, n-C18:0) | cytosol | 2.7.8.5 | g.2788.peg.778 | -
PGPP180: phosphatidylglycerol phosphate phosphatase (n-C18:0) | Water + Phosphatidylglycerophosphate (dioctadecanoyl, n-C18:0) → Phosphatidylglycerol (dioctadecanoyl, n-C18:0) + hydrogenphosphate | cytosol | 3.1.3.27 | g.2788.peg.398 | -
PSSA180: Phosphatidylserine syntase (n-C18:0) | CDP-1,2-dioctadecanoylglycerol + L-serine → CMP + proton + phosphatidylserine (dioctadecanoyl, n-C18:0) | cytosol | 2.7.8.8 | - | -
PSD180: Phosphatidylserine decarboxylase (n-C18:0) | proton + phosphatidylserine (dioctadecanoyl, n-C18:0) → carbon dioxide + phosphatidylethanolamine (dioctadecanoyl, n-C18:0) | cytosol | 4.1.1.65 | - | -
PAPA180: Phosphatidate phosphatase (n-C18:0) | Water + 1,2-dioctadecanoyl-sn-glycerol 3-phosphate → 1,2-Diacyl-sn-glycerol (dioctadecanoyl, n-C18:0) + hydrogenphosphate | cytosol | - | - | -
DAGK180: diacylglycerol kinase (n-C18:0) | 1,2-Diacyl-sn-glycerol (dioctadecanoyl, n-C18:0) + ATP → ADP + proton + 1,2-dioctadecanoyl-sn-glycerol 3-phosphate | cytosol | - | g.2788.peg.1267 | -
AGPAT180: 1-octadecanoyl-sn-glycerol 3-phosphate O-acyltransferase (n-C18:0) | 1-octadecanoyl-sn-glycerol 3-phosphate + Octadecanoyl-ACP (n-C18:0ACP) → acyl carrier protein + 1,2-dioctadecanoyl-sn-glycerol 3-phosphate | cytosol | 2.3.1.51 | g.2788.peg.695 | -
LPLIPAL1A180: Lysophospholipase L1 (2-acylglycerophosphotidate, n-C18:0) | 1-octadecanoyl-sn-glycerol 3-phosphate + Water → Glycerol 3-phosphate + proton + octadecanoate (n-C18:0) | cytosol | - | g.2788.peg.1031 | -
G3PAT181: glycerol-3-phosphate acyltransferase (C18:1) | Glycerol 3-phosphate + cis-octadec-11-enoyl-[acyl-carrier protein] (n-C18:1) → 1-octadec-11-enoyl-sn-glycerol 3-phosphate + acyl carrier protein | cytosol | 2.3.1.15 | g.2788.peg.50 and g.2788.peg.1727 | -
AGPAT181: 1-octadec-7-enoyl-sn-glycerol 3-phosphate O-acyltransferase (n-C18:1) | 1-octadec-11-enoyl-sn-glycerol 3-phosphate + cis-octadec-11-enoyl-[acyl-carrier protein] (n-C18:1) → acyl carrier protein + 1,2-dioctadec-11-enoyl-sn-glycerol 3-phosphate | cytosol | 2.3.1.51 | g.2788.peg.695 | -
DASYN181: CDP-diacylglycerol synthetase (n-C18:1) | CTP + proton + 1,2-dioctadec-11-enoyl-sn-glycerol 3-phosphate → CDP-1,2-dioctadec-11-enoylglycerol + Diphosphate | cytosol | 2.7.7.41 | g.2788.peg.741 | -
PGSA181: Phosphatidylglycerol synthase (n-C18:1) | CDP-1,2-dioctadec-11-enoylglycerol + Glycerol 3-phosphate → CMP + proton + Phosphatidylglycerophosphate (dioctadec-11-enoyl, n-C18:1) | cytosol | 2.7.8.5 | g.2788.peg.778 | -
PGPP181: phosphatidylglycerol phosphate phosphatase (n-C18:1) | Water + Phosphatidylglycerophosphate (dioctadec-11-enoyl, n-C18:1) → Phosphatidylglycerol (dioctadec-11-enoyl, n-C18:1) + hydrogenphosphate | cytosol | 3.1.3.27 | g.2788.peg.398 | -
PSSA181: Phosphatidylserine syntase (n-C18:1) | CDP-1,2-dioctadec-11-enoylglycerol + L-serine → CMP + proton + phosphatidylserine (dioctadec-11-enoyl, n-C18:1) | cytosol | 2.7.8.8 | - | -
PSD181: Phosphatidylserine decarboxylase (n-C18:1) | proton + phosphatidylserine (dioctadec-11-enoyl, n-C18:1) → carbon dioxide + phosphatidylethanolamine (dioctadec-11-enoyl, n-C18:1) | cytosol | 4.1.1.65 | - | -
LPLIPAL1A181: Lysophospholipase L1 (2-acylglycerophosphotidate, n-C18:1) | 1-octadec-11-enoyl-sn-glycerol 3-phosphate + Water → Glycerol 3-phosphate + proton + octadecenoate (n-C18:1) | cytosol | - | g.2788.peg.1031 | -
G3PATAI15: anteisopentadecanoyl-glycerol-3-phosphate O-acyltransferase | fa4coa,Anteiso-C15:0 CoA Anteisopentadecanoyl-CoA + Glycerol 3-phosphate + proton → 1-anteisopentadecanoyl-sn-glycerol 3-phosphate (12-methyl-tetradecanoyl, anteiso-C15) + Coenzyme A | cytosol | - | g.2788.peg.50 and g.2788.peg.1727 | -
ACOAAGPATAI15: anteisopentadecanoyl-1-acylglycerol-3-phosphate O-acyltransferase | 1-anteisopentadecanoyl-sn-glycerol 3-phosphate (12-methyl-tetradecanoyl, anteiso-C15) + fa4coa,Anteiso-C15:0 CoA Anteisopentadecanoyl-CoA → Coenzyme A + proton + 1,2-dianteisopentadecanoyl-sn-glycerol 3-phosphate (12-methyl-tetradecanoyl, anteiso-C15) | cytosol | - | g.2788.peg.695 | -
DASYNAI15: anteisopentadecanoyl-phosphatidate cytidylyltransferase | CTP + proton + 1,2-dianteisopentadecanoyl-sn-glycerol 3-phosphate (12-methyl-tetradecanoyl, anteiso-C15) → CDP-1,2-dianteisopentadecanoylglycerol (12-methyl-tetradecanoyl, anteiso-C15) + Diphosphate | cytosol | - | g.2788.peg.741 | -
PGSAAI15: anteisopentadecanoyl-CDPdiacylglycerolsn-glycerol-3-phosphate 3-phosphatidyltransferase | CDP-1,2-dianteisopentadecanoylglycerol (12-methyl-tetradecanoyl, anteiso-C15) + Glycerol 3-phosphate → CMP + proton + Phosphatidylglycerophosphate (12-methyl-tetradecanoyl, anteiso-C15) | cytosol | - | g.2788.peg.778 | -
PGPPAI15: anteisopentadecanoyl-Phosphatidylglycerophosphate phosphohydrolase | Water + Phosphatidylglycerophosphate (12-methyl-tetradecanoyl, anteiso-C15) → Phosphatidylglycerol (12-methyl-tetradecanoyl, anteiso-C15) + hydrogenphosphate | cytosol | - | g.2788.peg.398 | -
G3PATAI17: anteisoheptadecanoyl-glycerol-3-phosphate O-acyltransferase | fa12coa,Anteiso-C17:0 CoA Anteisoheptadecanoyl-CoA + Glycerol 3-phosphate → 1-anteisoheptadecanoyl-sn-glycerol 3-phosphate (14-methyl-hexadecanoyl, anteiso-C17) + Coenzyme A | cytosol | - | g.2788.peg.50 and g.2788.peg.1727 | -
ACOAAGPATAI17: anteisoheptadecanoyl-1-acylglycerol-3-phosphate O-acyltransferase | 1-anteisoheptadecanoyl-sn-glycerol 3-phosphate (14-methyl-hexadecanoyl, anteiso-C17) + fa12coa,Anteiso-C17:0 CoA Anteisoheptadecanoyl-CoA → Coenzyme A + 1,2-dianteisoheptadecanoyl-sn-glycerol 3-phosphate (14-methyl-hexadecanoyl, anteiso-C17) | cytosol | - | g.2788.peg.695 | -
DASYNAI17: anteisoheptadecanoyl-phosphatidate cytidylyltransferase | CTP + proton + 1,2-dianteisoheptadecanoyl-sn-glycerol 3-phosphate (14-methyl-hexadecanoyl, anteiso-C17) → CDP-1,2-dianteisoheptadecanoylglycerol (14-methyl-hexadecanoyl, anteiso-C17) + Diphosphate | cytosol | - | g.2788.peg.741 | -
PGSAAI17: anteisoheptadecanoyl-CDPdiacylglycerolsn-glycerol-3-phosphate 3-phosphatidyltransferase | CDP-1,2-dianteisoheptadecanoylglycerol (14-methyl-hexadecanoyl, anteiso-C17) + Glycerol 3-phosphate → CMP + proton + Phosphatidylglycerophosphate (14-methyl-hexadecanoyl, anteiso-C17) | cytosol | - | g.2788.peg.778 | -
PGPPAI17: anteisoheptadecanoyl-Phosphatidylglycerophosphate phosphohydrolase | Water + Phosphatidylglycerophosphate (14-methyl-hexadecanoyl, anteiso-C17) → Phosphatidylglycerol (14-methyl-hexadecanoyl, anteiso-C17) + hydrogenphosphate | cytosol | - | g.2788.peg.398 | -
PSSAAI17: anteisoheptadecanoyl-CDPdiacylglycerol-serine O-phosphatidyltransferase | CDP-1,2-dianteisoheptadecanoylglycerol (14-methyl-hexadecanoyl, anteiso-C17) + L-serine → CMP + proton + Phosphatidylserine (14-methyl-hexadecanoyl, anteiso-C17) | cytosol | - | unknown gene | -
PSDAI17: anteisoheptadecanoyl-phosphatidylserine decarboxylase | proton + Phosphatidylserine (14-methyl-hexadecanoyl, anteiso-C17) → carbon dioxide + Phosphatidylethanolamine (14-methyl-hexadecanoyl, anteiso-C17) | cytosol | - | unknown gene | -
PAAI17P: anteisoheptadecanoyl-phosphatidic acid phosphatase | Water + 1,2-dianteisoheptadecanoyl-sn-glycerol 3-phosphate (14-methyl-hexadecanoyl, anteiso-C17) → 1,2-Dianteisoheptadecanoyl-sn-glycerol + hydrogenphosphate | cytosol | - | - | -
AIHDUDPMG: anteisoheptadecanoyl-UDP-glucosyltransferase (monoglucosyl) | 1,2-Dianteisoheptadecanoyl-sn-glycerol + UDPglucose ⇌ proton + Monoglucosyl-1,2 dianteisoheptadecanoylglycerol + UDP | cytosol | - | unknown gene | -